R_gnavus (DriesClose/Validation-PaRMMoSaHN): thiazole component of thiamine diphosphate biosynthesis II
Organism: an organism or community that the file does not name
3 reactions and 5 genes.

reaction | equation | compartment | EC | gene rule | PMID
1-Deoxy-D-xylulose-5-phosphate pyruvate-lyase (carboxylating) | H+ + Pyruvate + Glyceraldehyde3-phosphate → CO2 + 1-deoxy-D-xylulose5-phosphate | cytosol | 2.2.1.7, 4.1.3.37 | BPNJPA_06715 or BPNJPA_15530 | -
RXN-9787 | L-Cysteine + a [ThiI sulfur-carrier protein]-L-cysteine → L-Alanine + a ThiI persulfide | cytosol | 2.8.1.7 | BPNJPA_06095 or BPNJPA_06940 or BPNJPA_11860 | -
RXN-9788 | 2 Reducedferredoxin + a ThiI persulfide + Adenylated-ThiS-Proteins → AMP + 2 Oxidizedferredoxin + a [ThiI sulfur-carrier protein]-L-cysteine + C-terminal Gly-NH-CH(2)-C(O)SH residue | cytosol | 2.8.1.7 | BPNJPA_06095 or BPNJPA_06940 or BPNJPA_11860 | -